Paracoccus_MinimalMedia_sMMO (Riemer1818/cattlelyst_models_2021): Glycine, serine and threonine metabolism
Organism: Paracoccus denitrificans
31 reactions and 49 genes.
The model file names no subsystems; reactions are grouped by the subsystem or pathway that their identifiers have in BiGG, VMH, KEGG or MetaCyc, so a group may be only a fragment of its pathway.

- ATP + L-Aspartate <=> ADP + 4-Phospho-L-aspartate in the cytosol_0. ATP:L-aspartate 4-phosphotransferase (EC 2.7.2.4), encoded by fig|266.10.peg.819.
- NADPH + H+ + 4-Phospho-L-aspartate => NADP + Phosphate + L-Aspartate4-semialdehyde in the cytosol_0. L-Aspartate-4-semialdehyde:NADP+ oxidoreductase (phosphorylating) (EC 1.2.1.11), encoded by fig|266.10.peg.2539 or fig|266.10.peg.2539.
- NAD + L-Homoserine <=> NADH + H+ + L-Aspartate4-semialdehyde in the cytosol_0. L-Homoserine:NAD+ oxidoreductase (EC 1.1.1.3), encoded by fig|266.10.peg.2848 or fig|266.10.peg.4486 or fig|266.10.peg.2848 or fig|266.10.peg.4486.
- NADP + L-Homoserine <=> NADPH + H+ + L-Aspartate4-semialdehyde in the cytosol_0. L-Homoserine:NADP+ oxidoreductase (EC 1.1.1.3), encoded by fig|266.10.peg.2848 or fig|266.10.peg.4486 or fig|266.10.peg.2848 or fig|266.10.peg.4486.
- ATP + Glycerate <=> ADP + H+ + 3-Phosphoglycerate in the cytosol_0. ATP:(R)-glycerate 3-phosphotransferase (EC 2.7.1.31), encoded by fig|266.10.peg.4969 or fig|266.10.peg.4383 or fig|266.10.peg.3613 or fig|266.10.peg.1803.
- NAD + 3-Phosphoglycerate <=> NADH + H+ + 3-Phosphonooxypyruvate in the cytosol_0. 3-Phospho-D-glycerate:NAD+ 2-oxidoreductase (EC 1.1.1.95), encoded by fig|266.10.peg.2118 or fig|266.10.peg.767 or fig|266.10.peg.4970 or fig|266.10.peg.4440 or fig|266.10.peg.664 or fig|266.10.peg.3333 or fig|266.10.peg.3481.
- 2-Oxoglutarate + phosphoserine <=> L-Glutamate + 3-Phosphonooxypyruvate in the cytosol_0. 3-Phosphoserine:2-oxoglutarate aminotransferase (EC 2.6.1.52), encoded by fig|266.10.peg.766.
- H2O + O2 + Sarcosine => H2O2 + Glycine + Formaldehyde in the cytosol_0. Sarcosine:oxygen oxidoreductase (demethylating) (EC 1.5.3.1), encoded by (fig|266.10.peg.3279 or fig|266.10.peg.1231) and (fig|266.10.peg.1227 or fig|266.10.peg.3277).
- H2O + Glycine + 5-10-Methylenetetrahydrofolate <=> L-Serine + Tetrahydrofolate in the cytosol_0. 5,10-Methylenetetrahydrofolate:glycine hydroxymethyltransferase (EC 2.1.2.1), encoded by fig|266.10.peg.4420.
- L-Serine => NH3 + Pyruvate in the cytosol_0. L-serine ammonia-lyase (EC 4.2.1.13, 4.3.1.17, 4.3.1.19), encoded by fig|266.10.peg.980 and fig|266.10.peg.980.
- L-Serine + H+ + H2S <=> H2O + L-Cysteine in the cytosol_0. L serine hydro lyase adding hydrogen sulfide L cysteine forming (EC 4.2.1.22), encoded by fig|266.10.peg.1931.
- L-Serine + Indoleglycerol phosphate => H2O + L-Tryptophan + Glyceraldehyde3-phosphate in the cytosol_0. L serine hydro lyase adding 1 C indol 3 ylglycerol 3 phosphate L tryptophan and glyceraldehyde 3 phosphate forming (EC 4.2.1.20), encoded by (fig|266.10.peg.3065 and fig|266.10.peg.3837) or fig|266.10.peg.3819.
- Tetrahydrofolate + S-Aminomethyldihydrolipoylprotein => NH3 + 5-10-Methylenetetrahydrofolate + Dihydrolipolprotein in the cytosol_0. S aminomethyldihydrolipoylprotein 6S tetrahydrofolate aminomethyltransferase ammonia forming (EC 2.1.2.10), encoded by (fig|266.10.peg.5127 and fig|266.10.peg.5126) or fig|266.10.peg.1998.
- NAD + Dihydrolipolprotein <=> NADH + H+ + Lipoylprotein in the cytosol_0. dihydrolipoylprotein:NAD+ oxidoreductase (EC 1.8.1.4), encoded by fig|266.10.peg.4158 or (fig|266.10.peg.5126 and fig|266.10.peg.5125) or (unknown gene and fig|266.10.peg.5126 and unknown gene).
- Glycine + H+ + Lipoylprotein => CO2 + S-Aminomethyldihydrolipoylprotein in the cytosol_0. glycine lipoylprotein oxidoreductase decarboxylating and acceptor aminomethylating (EC 1.4.4.2), encoded by fig|266.10.peg.5125.
- H2O + O2 + Glycine => NH3 + H2O2 + Glyoxalate in the cytosol_0. glycine oxygen oxidoreductase deaminating (EC 1.4.3.19, 1.4.3.2, 1.4.3.3), encoded by fig|266.10.peg.2637.
- Glycine + L-Arginine <=> Ornithine + Glycocyamine in the cytosol_0. L-Arginine:glycine amidinotransferase (EC 2.1.4.1), encoded by fig|266.10.peg.2384.
- Glycine + H+ + Succinyl-CoA => CoA + CO2 + 5-Aminolevulinate in the cytosol_0. Succinyl-CoA:glycine C-succinyl-transferase(decarboxylating) (EC 2.3.1.37), encoded by fig|266.10.peg.1526.
- L-Threonine <=> Glycine + Acetaldehyde in the cytosol_0. L threonine acetaldehyde lyase glycine forming (EC 4.1.2.5), encoded by fig|266.10.peg.2862.
- NADP + Glycerate <=> NADPH + H+ + Hydroxypyruvate in the cytosol_0. D-Glycerate:NADP+ 2-oxidoreductase (EC 1.1.1.79, 1.1.1.81), encoded by fig|266.10.peg.1404 or fig|266.10.peg.1404.
- NAD + Glycerate <=> NADH + H+ + Hydroxypyruvate in the cytosol_0. D Glycerate NAD plus 2 oxidoreductase (EC 1.1.1.26, 1.1.1.29, 1.1.1.81), encoded by fig|266.10.peg.1404 or fig|266.10.peg.1404 or fig|266.10.peg.1404.
- H2O + phosphoserine => Phosphate + L-Serine in the cytosol_0. O phospho L serine phosphohydrolase (EC 3.1.3.3), encoded by fig|266.10.peg.765.
- NADP + Choline <=> NADPH + H+ + Betaine aldehyde in the cytosol_0. rxn12191 (EC 1.1.1.-, 1.1.1.1), encoded by fig|266.10.peg.158 or fig|266.10.peg.5147 or fig|266.10.peg.3258 or fig|266.10.peg.2967 or fig|266.10.peg.3019.
- H2O + NAD + Betaine aldehyde => NADH + 2 H+ + BET in the cytosol_0. p-cumic alcohol:NAD+ oxidoreductase (EC 1.2.1.8), encoded by fig|266.10.peg.1450.
- Homocysteine + BET => L-Methionine + Dimethylglycine in the cytosol_0. Trimethylaminoacetate:L-homosysteine S-methyltransferase (EC 2.1.1.5), encoded by fig|266.10.peg.2026.
- H2O + NADP + Betaine aldehyde => NADPH + 2 H+ + BET in the cytosol_0. p-Cumic alcohol:NADP+ oxidoreductase (EC 1.2.1.8), encoded by fig|266.10.peg.1450.
- NAD + Choline <=> NADH + H+ + Betaine aldehyde in the cytosol_0. choline dehydrogenase (EC 1.1.1.1), encoded by fig|266.10.peg.1451 or fig|266.10.peg.3258 or fig|266.10.peg.5147 or fig|266.10.peg.158 or fig|266.10.peg.3019 or fig|266.10.peg.2967.
- H2O + O-Phospho-L-homoserine => Phosphate + L-Threonine in the cytosol_0. O phospho L homoserine phosphate lyase adding waterL threonine forming (EC 4.2.3.1, 4.2.99.2), encoded by fig|266.10.peg.2224.
- L-Threonine => NH3 + 2-Oxobutyrate in the cytosol_0. L threonine ammonia lyase 2 oxobutanoate forming (EC 4.3.1.19), encoded by fig|266.10.peg.1246.
- D-Serine => NH3 + Pyruvate in the cytosol_0. D-serine ammonia-lyase (EC 4.3.1.18), encoded by fig|266.10.peg.1991.
- H+ + L-2,4-Diaminobutyrate <=> CO2 + 1,3-Propanediamine in the cytosol_0. L-2,4-diaminobutanoate carboxy-lyase (EC 4.1.1.86), encoded by fig|266.10.peg.4076.

Genes: fig|266.10.peg.1450, fig|266.10.peg.980, fig|266.10.peg.4158, fig|266.10.peg.5126, fig|266.10.peg.5125, fig|266.10.peg.819, fig|266.10.peg.4969, fig|266.10.peg.4383, fig|266.10.peg.3613, fig|266.10.peg.1803, fig|266.10.peg.4420, fig|266.10.peg.2637, fig|266.10.peg.3279, fig|266.10.peg.1231, fig|266.10.peg.1227, fig|266.10.peg.3277, fig|266.10.peg.2848, fig|266.10.peg.4486, fig|266.10.peg.2539, fig|266.10.peg.1246, fig|266.10.peg.1404, fig|266.10.peg.2026, fig|266.10.peg.2384, fig|266.10.peg.765, fig|266.10.peg.158, fig|266.10.peg.5147, fig|266.10.peg.3258, fig|266.10.peg.2967, fig|266.10.peg.3019, fig|266.10.peg.2224, fig|266.10.peg.1931, fig|266.10.peg.1526, fig|266.10.peg.2118, fig|266.10.peg.767, fig|266.10.peg.4970, fig|266.10.peg.4440, fig|266.10.peg.664, fig|266.10.peg.3333, fig|266.10.peg.3481, fig|266.10.peg.5127, fig|266.10.peg.1998, fig|266.10.peg.1991, fig|266.10.peg.2862, fig|266.10.peg.4076, fig|266.10.peg.1451, fig|266.10.peg.3065, fig|266.10.peg.3837, fig|266.10.peg.3819, fig|266.10.peg.766